Cardiolipin Biosynthesis CL(i-12:0/a-13:0/a-13:0/i-18:0) (SMP0049476, PW050384)

Organism: Homo sapiens
Category: Metabolite Pathway / Disease

Description
Cardiolipin (CL) is an important component of the inner mitochondrial membrane where it constitutes about 20% of the total lipid composition. It is essential for the optimal function of numerous enzymes that are involved in mitochondrial energy metabolism. (Wikipedia) Cardiolipin biosynthesis occurs mainly in the mitochondria, but there also exists an alternative synthesis route for CDP-diacylglycerol that takes place in the endoplasmic reticulum. This second route may supplement this pathway. All membrane-localized enzymes are coloured dark green in the image. First, dihydroxyacetone phosphate (or glycerone phosphate) from glycolysis is used by the cytosolic enzyme glycerol-3-phosphate dehydrogenase [NAD(+)] to synthesize sn-glycerol 3-phosphate. Second, the mitochondrial outer membrane enzyme glycerol-3-phosphate acyltransferase esterifies an acyl-group to the sn-1 position of sn-glycerol 3-phosphate to form 1-acyl-sn-glycerol 3-phosphate (lysophosphatidic acid or LPA). Third, the enzyme 1-acyl-sn-glycerol-3-phosphate acyltransferase converts LPA into phosphatidic acid (PA or 1,2-diacyl-sn-glycerol 3-phosphate) by esterifying an acyl-group to the sn-2 position of the glycerol backbone. PA is then transferred to the inner mitochondrial membrane to continue cardiolipin synthesis. Fourth, magnesium-dependent phosphatidate cytidylyltransferase catalyzes the conversion of PA into CDP-diacylglycerol. Fifth, CDP-diacylglycerol--glycerol-3-phosphate 3-phosphatidyltransferase synthesizes phosphatidylglycerophosphate (PGP). Sixth, phosphatidylglycerophosphatase and protein-tyrosine phosphatase dephosphorylates PGP to form phosphatidylglycerol (PG). Last, cardiolipin synthase catalyzes the synthesis of cardiolipin by transferring a phosphatidyl group from a second CDP-diacylglycerol to PG. It requires a divalent metal cation cofactor. Newly synthesized cardiolipins undergo remodeling, a process carried out by the enzyme tafazzin. A mutated tafazzin gene disrupts this post-synthetic remodeling and causes Barth syndrome (BTHS), an X-linked human disease (PMID: 16973164). BTHS patients seem to lack acyl specificity and consequently, many potential cardiolipin species can exist (PMID: 16226238).

Reactions
1. NADH + Dihydroxyacetone phosphate + Hydrogen Ion => NAD + Glycerol 3-phosphate; enzyme: Glycerol-3-phosphate dehydrogenase [NAD(+)], cytoplasmic (GPD1)
2. Isododecanoyl-CoA + Glycerol 3-phosphate => Coenzyme A + LPA(i-12:0/0:0); enzyme: Glycerol-3-phosphate acyltransferase 1, mitochondrial (GPAM)
3. LPA(i-12:0/0:0) + Anteisotridecanoyl-CoA => Coenzyme A + PA(i-12:0/a-13:0); enzyme: 1-acyl-sn-glycerol-3-phosphate acyltransferase epsilon (AGPAT5)
4. Cytidine triphosphate + PA(i-12:0/a-13:0) => CDP-DG(i-12:0/a-13:0) + Pyrophosphate; enzyme: Phosphatidate cytidylyltransferase 2 (CDS2); EC 2.7.7.41
5. CDP-DG(i-12:0/a-13:0) + Glycerol 3-phosphate => Cytidine monophosphate + PGP(i-12:0/a-13:0); enzyme: CDP-diacylglycerol--glycerol-3-phosphate 3-phosphatidyltransferase, mitochondrial (PGS1); EC 2.7.8.5
6. Water + PGP(i-12:0/a-13:0) => PG(i-12:0/a-13:0) + Phosphate; enzyme: Phosphatidylglycerophosphatase and protein-tyrosine phosphatase 1 (PTPMT1)
7. CDP-DG(a-13:0/i-18:0) + PG(i-12:0/a-13:0) => CL(i-12:0/a-13:0/a-13:0/i-18:0) + Cytidine monophosphate; enzyme: Cardiolipin synthase (CRLS1)

Linked pathways
Glycolysis via Dihydroxyacetone phosphate

Proteins
Phosphatidate cytidylyltransferase 2 (CDS2, O95674); Cardiolipin synthase (CRLS1, Q9UJA2); CDP-diacylglycerol--glycerol-3-phosphate 3-phosphatidyltransferase, mitochondrial (PGS1, Q32NB8); Glycerol-3-phosphate acyltransferase 1, mitochondrial (GPAM, Q9HCL2); Glycerol-3-phosphate dehydrogenase [NAD(+)], cytoplasmic (GPD1, P21695); Phosphatidylglycerophosphatase and protein-tyrosine phosphatase 1 (PTPMT1, Q8WUK0); 1-acyl-sn-glycerol-3-phosphate acyltransferase epsilon (AGPAT5, Q9NUQ2)

Metabolites
Anteisotridecanoyl-CoA; CDP-DG(a-13:0/i-18:0); CDP-DG(i-12:0/a-13:0); CL(i-12:0/a-13:0/a-13:0/i-18:0); Coenzyme A; Cytidine monophosphate; Cytidine triphosphate; Dihydroxyacetone phosphate; Glycerol 3-phosphate; Hydrogen Ion; Isododecanoyl-CoA; LPA(i-12:0/0:0); NAD; NADH; PA(i-12:0/a-13:0); PG(i-12:0/a-13:0); PGP(i-12:0/a-13:0); Phosphate; Pyrophosphate; Water

References
PMID 16678169, PMID 21173190, PMID 22409430, PMID 18238778, PMID 16460752, PMID 24549054, PMID 7772607, PMID 14702039, PMID 17974005